SRR9220104.asm1 (Gibbons-Lab/2021_microbiome_course_data): Alternate Carbon and Nitrogen source, Amines and Polyamines Metabolism
Organism: an organism or community that the file does not name
21 reactions and 13 genes.
The model file names no subsystems; reactions are grouped by the subsystem or pathway that their identifiers have in BiGG, VMH, KEGG or MetaCyc, so a group may be only a fragment of its pathway.

- Betaine aldehyde + H2O + NADP+ => Glycine betaine + 2 H+ + NADPH in the cytosol. Betaine-aldehyde dehydrogenase (EC 1.2.1.8), encoded by k141_107_180.
- Glycine betaine + H2O + O2 => N,N-Dimethylglycine + Formaldehyde + Hydrogen peroxide in the cytosol. Glycine betaine demethylase, encoded by k141_605_192.
- N,N-Dimethylglycine + H2O + NAD+ <=> Formaldehyde + H+ + NADH + Sarcosine in the cytosol. Dimethylglycine dehydrogenase, encoded by k141_441_233 and k141_442_98.
- O2 + Sarcosine + 5,6,7,8-Tetrahydrofolate => Glycine + Hydrogen peroxide + 5,10-Methylenetetrahydrofolate in the cytosol. Sarcosine oxidase  tetrahydrofolate dependent, encoded by k141_521_74.
- Choline sulfate + H2O => Choline + H+ + Sulfate in the cytosol. CHOLINE-SULFATASE-RXN (EC 3.1.6.6), no gene assigned.
- Creatine cytosol + H2O => Sarcosine + Urea in the cytosol. Creatinase, encoded by k141_605_10.
- L-Carnitine + NAD+ => 3 dehydrocarnitine + H+ + NADH in the cytosol. Carnitine 3 dehydrogenase, no gene assigned.
- 3 dehydrocarnitine + Succinyl-CoA => 3 dehydrocarnitine coenzyme A + Succinate in the cytosol. 3 oxoacid CoA transferase  Succinyl CoA dehydrocarnitine, encoded by k141_441_385 and k141_441_386.
- CoA + 3 dehydrocarnitine coenzyme A <=> Acetyl-CoA + Glycine betaine coenzyme A in the cytosol. Glycine betaine CoA C acetyltransferase, encoded by k141_536_65.
- Glycine betaine coenzyme A + H2O => CoA + Glycine betaine + H+ in the cytosol. Glycine betaine CoA thioesterase, no gene assigned.
- Gamma glutamyl gamma delta Aminovalerate acid + H2O => 5-Aminopentanoate + L-Glutamate in the cytosol. Gamma glutamyl delta amino valeric acid hydrolase, encoded by k141_440_124.
- 1,5-Diaminopentane + ATP + L-Glutamate => ADP + Gamma glutamyl cadaverine synthase + H+ + Phosphate in the cytosol. Gamma glutamyl cadaverine synthase, encoded by k141_440_125.
- Gamma glutamyl cadaverine synthase + H2O + O2 => Gamma glutamyl delta Aminopentanal + Hydrogen peroxide + Ammonium in the cytosol. Gamma glutamyl cadaverine oxidase, encoded by k141_440_121.
- Gamma glutamyl delta Aminopentanal + H2O + NAD+ <=> Gamma glutamyl gamma delta Aminovalerate acid + 2 H+ + NADH in the cytosol. Gamma glutamyl delta aminovalerate dehydrogenase, encoded by k141_440_122.
- 1 3 Diaminopropane + ATP + L-Glutamate => ADP + Gamma glutamyl diaminopropane + H+ + Phosphate in the cytosol. Gamma glutamyl diaminopropane synthase, encoded by k141_440_125.
- Gamma glutamyl diaminopropane + H2O + O2 => Gamma glutamyl beta Aminopropion aldehyde + Hydrogen peroxide + Ammonium in the cytosol. Gamma glutamyl diaminopropane oxidase, encoded by k141_440_121.
- Gamma glutamyl beta Aminopropion aldehyde + H2O + NAD+ <=> Gamma glutamyl gamma beta Aminopropionate + 2 H+ + NADH in the cytosol. Gamma glutamyl beta aminopropionate dehydrogenase, encoded by k141_440_122.
- Gamma glutamyl gamma beta Aminopropionate + H2O => Beta-Alanine + L-Glutamate in the cytosol. Gamma glutamyl beta aminopropionic acid hydrolase, encoded by k141_440_124.
- ATP + L-Glutamate + Spermidine => ADP + Gamma glutamyl spermidine + H+ + Phosphate in the cytosol. Gamma glutamyl spermidine synthase, encoded by k141_440_125.
- Gamma glutamyl spermidine + H2O + O2 => 1 3 Diaminopropane + Gamma-glutamyl-gamma-butyraldehyde + Hydrogen peroxide in the cytosol. Gamma glutamyl spermidine oxidase, encoded by k141_440_121.
- Gamma-glutamyl-gamma-butyraldehyde + H2O + NAD+ <=> Gamma-glutamyl-gamma aminobutyric acid + 2 H+ + NADH in the cytosol. Gamma glutamyl gamma aminobutyric acid dehydrogenase, encoded by k141_440_122.

Genes: k141_107_180, k141_605_10, k141_441_233, k141_442_98, k141_605_192, k141_440_124, k141_440_122, k141_440_121, k141_440_125, k141_536_65, k141_441_385, k141_441_386, k141_521_74